Exchange and demand reactions in Lactiplantibacillus plantarum
Subsystem of Lactobacillus plantarum strain P26 (Tjmoutinho/Lactobacillus), a genome-scale metabolic model of Lactiplantibacillus plantarum. It holds 101 reactions.

Boundary reactions, extracellular, both ways: H+; L-methionine R-oxide; Pb; Glycine; L-alanylglycine; ala-L-Thr-L; ala-L-glu-L; Salicin; Cd2+; GLUM; D-Fructose; Glycerol-3-phosphate; H2O; L-Glutamate; Na+; Cu2+; L-Arabinose; D-Mannitol; Cys-Gly; GLCN; NH3; Fe2+; Maltose; Glycerol; Gly-Met; Phosphate; L-Methionine; Choline sulfate; Zn2+; Choline; ala-L-asp-L; Sucrose; Dulcose; Gly-Phe; D-Serine; L-Serine; Xylose; Ferrichrome; D-Methionine; N-Acetyl-D-glucosamine; Butyro-betaine; Gly-Cys; Ursin; XAN; Gly-Gln; Allantoin; Riboflavin; Sorbitol; D-Alanine; Galactose; L-Malate; 2-Oxoglutarate; Cytosine; Mg; K+; D-Mannose; Thiamin; L-Lactate; L-Lysine; BET; Gly-Tyr; fe3; Mn2+; Co2+; ARSENOBETAINE; L-Methionine S-oxide; Hg2+; Ala-Leu; gly-asp-L; D-Glucose; TRHL; D-Ribose; HYXN; crotonobetaine; gly-pro-L; Gly-Leu; BIOT; O2; gly-glu-L; Ala-Gln; Uracil; L-Glutamine; met-L-ala-L; gly-asn-L; Ala-His; CELB; CO2; Folate; Sulfate; Heme; ocdca; Spermidine; Nicotinamide ribonucleotide; Ca2+; L-Isoleucine; PAN; Menaquinone 7; Cl-; Lanosterol; L-Valine.
Boundary reactions, cytosol, both ways: Biomass.